AGORA2 Helicobacter pylori GAM42Ai: Reactions with no subsystem
Organism: Helicobacter pylori GAM42Ai
1 reaction.

reaction | equation | compartment | EC | gene rule | PMID
bio1 | 0.0030965 10-Formyltetrahydrofolate + 0.0030965 2-Demethylmenaquinone 8 + 0.0030965 5-Methyltetrahydrofolate + 0.0030965 acyl carrier protein + 0.025011 Peptidoglycan polymer (n subunits) + 0.0030965 Adenosylcobalamin + 0.42793 L-alanine + 0.0030965 S-Adenosyl-L-methionine + 0.2467 L-arginine + 0.20083 L-asparagine + 0.20083 L-aspartate + 40.1102 ATP + 0.0030965 calcium(2+) + 0.0030965 Chloride + 0.010648 cardiolipin (tetraoctadecanoyl, n-C18:0) + 0.010648 cardiolipin (14-methyl-hexadecanoyl, anteiso-C17) + 0.010648 cardiolipin (15-methyl-hexadecanoyl, iso-C17) + 0.0030965 CoA + 0.0030965 Co2+ + 0.025011 core oligosaccharide lipid A + 0.084104 CTP + 0.0030965 Cu2+ + 0.076147 L-cysteine + 0.019451 dATP + 0.012594 dCTP + 0.012594 dGTP + DNA replication + 0.02504 dTDP-L-rhamnose + 0.019451 dTTP + 0.0030965 FAD + 0.0030965 Fe2+ + 0.0030965 Fe3+ + 0.21909 L-glutamine + 0.21909 L-glutamate + 0.50987 Glycine + 0.0030965 Reduced glutathione + 0.13541 GTP + 35.5403 H2O + 0.079264 L-histidine + 0.2418 L-isoleucine + 0.0030965 potassium + 0.02504 KDO(2)-lipid IV(A) with laurate + 0.37539 L-leucine + 0.28544 L-lysine + 0.1278 L-methionine + 0.0030965 magnesium + 0.0030965 Mn2+ + 0.0030965 Menaquinone 8 + 0.0030965 NAD+ + 0.0030965 NADP+ + 0.010648 phosphatidylethanolamine (dioctadecanoyl, n-C18:0) + 0.010648 Phosphatidylethanolamine (14-methyl-hexadecanoyl, anteiso-C17) + 0.010648 Phosphatidylethanolamine (15-methyl-hexadecanoyl, iso-C17) + 0.010648 Phosphatidylglycerol (dioctadecanoyl, n-C18:0) + 0.010648 Phosphatidylglycerol (14-methyl-hexadecanoyl, anteiso-C17) + 0.010648 Phosphatidylglycerol (15-methyl-hexadecanoyl, iso-C17) + 0.15452 L-phenylalanine + 0.0030965 Protoheme + 0.18435 L-proline + Protein biosynthesis + 0.0030965 Putrescine + 0.0030965 Pyridoxal 5-phosphate + 0.0030965 Ubiquinone-8 + 0.0030965 Riboflavin + RNA transcription + 0.17946 L-serine + 0.0030965 Siroheme + 0.0030965 sulfate + 0.0030965 Spermidine + 0.0030965 5,6,7,8-Tetrahydrofolate + 0.0030965 Thiamine diphosphate + 0.21107 L-threonine + 0.047202 L-tryptophan + 0.12068 L-tyrosine + 0.025011 Undecaprenyl diphosphate + 0.090832 UTP + 0.35223 L-valine + 0.0030965 Zinc → 0.025011 Peptidoglycan polymer (n-1 subunits) + 40 ADP + 0.0030965 apoprotein + Produced biomass + 0.0030965 Cobinamide + 0.0030965 5,6-Dimethylbenzimidazole + 40 H+ + 39.9969 phosphate + 0.48461 Diphosphate | cytoplasm | - | - | -